glucose and glucose-1-phosphate degradation in an organism or community that the file does not name
Subsystem of MAG4 (Sahak212/metabolic_models), a genome-scale metabolic model of an organism or community that the file does not name. It holds 5 reactions and 3 genes.

- ATP + D-Glucose => H+ + ADP + D-glucose-6-phosphate in the cytosol. ATP:D-glucose 6-phosphotransferase (EC 2.7.1.1, 2.7.1.2), encoded by contig_2_141980_142921 or contig_4_1364954_1364022. KEGG R00299; MetaNetX MNXR100612.
- Ribose 1-phosphate <=> ribose-5-phosphate in the cytosol. D-Ribose 1,5-phosphomutase (EC 5.4.2.7, 2.7.5.6), encoded by contig_2_508019_509182. MetaNetX MNXR106810.
- ATP + beta-D-Glucose => H+ + ADP + beta-D-Glucose 6-phosphate in the cytosol. ATP:beta-D-glucose 6-phosphotransferase (EC 2.7.1.1, 2.7.1.2), encoded by contig_2_141980_142921 or contig_4_1364954_1364022. KEGG R01600; MetaNetX MNXR107081.
- Ribose 1-phosphate <=> alpha-D-Ribose 5-phosphate in the cytosol. D-Ribose 1,5-phosphomutase (EC 5.4.2.7, 2.7.5.6), encoded by contig_2_508019_509182.
- ATP + ALPHA-D-GLUCOSE => H+ + ADP + 6-O-phosphonato-alpha-D-glucopyranose in the cytosol. ATP:alpha-D-glucose 6-phosphotransferase (EC 2.7.1.1, 2.7.1.2), encoded by contig_2_141980_142921 or contig_4_1364954_1364022.

Genes: contig_2_141980_142921, contig_4_1364954_1364022, contig_2_508019_509182